One subsystem of 1010840.4 (emmamglass/PATHGENN), a genome-scale metabolic model of Streptococcus pyogenes MGAS1882: 6 reactions and 9 genes.
The model file names no subsystems; reactions are grouped by the subsystem or pathway that their identifiers have in BiGG, VMH, KEGG or MetaCyc, so a group may be only a fragment of its pathway.
The model names genes by KEGG entries, such as cace:CACET_c38080. These are probably homologs, not this organism's own genes.

reaction | equation | compartment | EC | gene rule | PMID
R09800 | Ectoine + H2O <=> (2S)-2-acetamido-4-aminobutanoate | cytosol | 3.5.4.44 | cace:CACET_c38080 or bcl:ABC0020 | -
dihydrolipoylprotein:NAD+ oxidoreductase | Dihydrolipolprotein + NAD <=> Lipoylprotein + NADH + H+ | cytosol | 1.8.1.4 | stg:MGAS15252_0782 | -
L-O-Phosphoserine phosphohydrolase | phosphoserine + H2O => Phosphate + L-Serine | cytosol | 3.1.3.3 | pmg:P9301_05411 or obj:EIO64_02585 | -
L-Serine Ammonia-Lyase | L-Serine => NH3 + Pyruvate | cytosol | 4.2.1.13, 4.3.1.17, 4.3.1.19 | spm:spyM18_2224 or sph:MGAS10270_Spy1961 | -
5,10-Methylenetetrahydrofolate:glycine hydroxymethyltransferase | L-Serine + Tetrahydrofolate <=> H2O + Glycine + 5-10-Methylenetetrahydrofolate | cytosol | 2.1.2.1 | stg:MGAS15252_0867 | -
Aspartate-Semialdehyde Dehydrogenase | 4-Phospho-L-aspartate + NADPH + H+ <=> L-Aspartate4-semialdehyde + NADP + Phosphate | cytosol | 1.2.1.11 | kci:CKCE_0405 | -

Subsystem: Glycine, serine and threonine metabolism